One subsystem of L_acidophilus_La_14 (BioSystemsUM/lab_models), a genome-scale metabolic model of an organism or community that the file does not name: 19 reactions and 22 genes.
The model file names no subsystems; reactions are grouped by the subsystem or pathway that their identifiers have in BiGG, VMH, KEGG or MetaCyc, so a group may be only a fragment of its pathway.

reaction | equation | compartment | EC | gene rule | PMID
Histidyl tRNA synthetase | ATP + L-Histidine + TRNA(His) -> AMP + H+ + L-Histidyl-tRNA(His) + Diphosphate | cytoplasm | 6.1.1.21 | LA14_0953 | -
Leucyl tRNA synthetase | ATP + L-Leucine + TRNA(Leu) -> AMP + H+ + L-Leucyl-tRNA(Leu) + Diphosphate | cytoplasm | 6.1.1.4 | LA14_1608 | -
Threonyl tRNA synthetase | ATP + L-Threonine + TRNA(Thr) -> AMP + H+ + Diphosphate + L-Threonyl-tRNA(Thr) | cytoplasm | 6.1.1.3 | LA14_1536 | -
Prolyl-tRNA synthetase | ATP + L-Proline + TRNA(Pro) -> AMP + H+ + Diphosphate + L-Prolyl-tRNA(Pro) | cytoplasm | 6.1.1.15 | LA14_1266 | -
Aspartyl tRNA synthetase | L-Aspartate + ATP + TRNA(Asp) -> AMP + L-Aspartyl-tRNA(Asp) + H+ + Diphosphate | cytoplasm | 6.1.1.12, 6.1.1.23 | LA14_0954 | -
Valyl tRNA synthetase | ATP + TRNA(Val) + L-Valine -> AMP + H+ + Diphosphate + L-Valyl-tRNA(Val) | cytoplasm | 6.1.1.9 | LA14_0818 | -
Cysteinyl-tRNA synthetase | ATP + L-Cysteine + TRNA(Cys) -> AMP + L-Cysteinyl-tRNA(Cys) + H+ + Diphosphate | cytoplasm | 6.1.1.15, 6.1.1.16 | LA14_0345 | -
Isoleucyl tRNA synthetase | ATP + L-Isoleucine + TRNA(Ile) -> AMP + H+ + L-Isoleucyl-tRNA(Ile) + Diphosphate | cytoplasm | 6.1.1.5 | LA14_0841 | -
Tyrosyl tRNA synthetase | ATP + TRNA(Tyr) + L-Tyrosine -> AMP + H+ + Diphosphate + L-Tyrosyl-tRNA(Tyr) | cytoplasm | 6.1.1.1 | LA14_0187 | -
Phenylalanyl tRNA synthetase | ATP + L-Phenylalanine + TRNA(Phe) -> AMP + H+ + L-Phenylalanyl-tRNA(Phe) + Diphosphate | cytoplasm | 6.1.1.20 | (LA14_1513 and LA14_1512) or (LA14_1513 and LA14_0244) | -
Tryptophanyl tRNA synthetase | ATP + TRNA(Trp) + L-Tryptophan -> AMP + H+ + Diphosphate + L-Tryptophanyl-tRNA(Trp) | cytoplasm | 6.1.1.2 | LA14_0205 | -
Glycyl-tRNA synthetase | ATP + Glycine + TRNA(Gly) -> AMP + Glycyl-tRNA(Gly) + H+ + Diphosphate | cytoplasm | 6.1.1.14 | LA14_1206 or LA14_1205 | -
Asparaginyl tRNA synthetase | L-Asparagine + ATP + TRNA Asn C10H17O10PR2 -> AMP + L-Asparaginyl-tRNA(Asn) + H+ + Diphosphate | cytoplasm | 6.1.1.22 | LA14_1173 | -
Arginyl tRNA synthetase | L-Arginine + ATP + TRNA(Arg) -> AMP + L-Arginyl-tRNA(Arg) + H+ + Diphosphate | cytoplasm | 6.1.1.19 | LA14_1590 | -
Alanyl-tRNA synthetase | L-Alanine + ATP + TRNA(Ala) -> L-Alanyl-tRNA(Ala) + AMP + H+ + Diphosphate | cytoplasm | 6.1.1.7 | LA14_0412 | -
Seryl-tRNA synthetase | ATP + L-Serine + TRNA(Ser) -> AMP + H+ + Diphosphate + L-Seryl-tRNA(Ser) | cytoplasm | 6.1.1.11 | LA14_1624 | -
Methionyl tRNA synthetase | ATP + L-Methionine + TRNA(Met) -> AMP + H+ + L-Methionyl-tRNA (Met) + Diphosphate | cytoplasm | 6.1.1.10 | LA14_0209 | -
Methionyl tRNA formyltransferase | 10-Formyltetrahydrofolate + L-Methionyl-tRNA (Met) -> N-Formylmethionyl-tRNA + 5,6,7,8-Tetrahydrofolate | cytoplasm | 2.1.2.9 | LA14_1321 | -
Lysyl tRNA synthetase | ATP + L-Lysine + TRNA(Lys) -> AMP + H+ + L-Lysine-tRNA (Lys) + Diphosphate | cytoplasm | 6.1.1.6 | LA14_0274 | -

Genes: LA14_0953, LA14_1608, LA14_1536, LA14_1266, LA14_0954, LA14_0818, LA14_0345, LA14_0841, LA14_0187, LA14_1513, LA14_1512, LA14_0244, LA14_0205, LA14_1206, LA14_1205, LA14_1173, LA14_1590, LA14_0412, LA14_1624, LA14_0209, LA14_1321, LA14_0274

Subsystem: tRNA charging